One subsystem of SRR9220655.asm1 (Gibbons-Lab/2021_microbiome_course_data), a genome-scale metabolic model of an organism or community that the file does not name: 14 reactions and 8 genes.
The model file names no subsystems; reactions are grouped by the subsystem or pathway that their identifiers have in BiGG, VMH, KEGG or MetaCyc, so a group may be only a fragment of its pathway.

- 3 AMP + H2O <=> Adenosine + Phosphate in the cytosol. 3  nucleotidase  3  AMP (EC 3.1.3.6), encoded by k141_32_2.
- 3 UMP + H2O <=> Phosphate + Uridine in the cytosol. 3  nucleotidase  3  UMP (EC 3.1.3.6), encoded by k141_32_2.
- 3 CMP + H2O <=> Cytidine + Phosphate in the cytosol. 3  nucleotidase  3  cMP (EC 3.1.3.6), encoded by k141_32_2.
- Guanosine 3 phosphate + H2O <=> Guanosine + Phosphate in the cytosol. 3  nucleotidase  guanosine 3  phosphate (EC 3.1.3.6), encoded by k141_32_2.
- ATP + Deoxycytidine => ADP + DCMP + H+ in the cytosol. Deoxycytidine kinase (EC 2.7.1.145, 2.7.1.213, 2.7.1.74), encoded by k141_42_80.
- ATP + Deoxyinosine => ADP + DIMP C10H12N4O7P + H+ in the cytosol. Deoxyinosine kinase, encoded by k141_42_27.
- GTP + NAD+ => GDP + H+ + NADP+ in the cytosol. NAD kinase  GTP (EC 2.7.1.23), encoded by k141_35_45.
- DATP + NAD+ => DADP + H+ + NADP+ in the cytosol. NAD kinase  dATP (EC 2.7.1.23), encoded by k141_35_45.
- DGTP + NAD+ => DGDP + H+ + NADP+ in the cytosol. NAD kinase  dGTP (EC 2.7.1.23), encoded by k141_35_45.
- DCTP + NAD+ => DCDP + H+ + NADP+ in the cytosol. NAD kinase  dCTP (EC 2.7.1.23), encoded by k141_35_45.
- DTTP + NAD+ => DTDP + H+ + NADP+ in the cytosol. NAD kinase  dTTP (EC 2.7.1.23), encoded by k141_35_45.
- ATP + N2-Formyl-N1-(5-phospho-D-ribosyl)glycinamide + L-Glutamine + H2O => ADP + 2-(Formamido)-N1-(5-phospho-D-ribosyl)acetamidine + L-Glutamate + 2 H+ + Phosphate in the cytosol. Phosphoribosylformylglycinamidine synthase (EC 6.3.5.3), encoded by k141_50_35 and k141_50_36 and k141_50_37.
- ATP + 2-(Formamido)-N1-(5-phospho-D-ribosyl)acetamidine => ADP + 5-amino-1-(5-phospho-D-ribosyl)imidazole + H+ + Phosphate in the cytosol. Phosphoribosylaminoimidazole synthetase (EC 6.3.3.1), encoded by k141_50_39.
- 2 H2O + O2 + Urate => Allantoin + CO2 + Hydrogen peroxide in the cytosol. Uricase (EC 1.7.3.3), no gene assigned.

Subsystem: Nucleotides and nucleic acids